A KEGG organism pathway
Organism: Fibrobacter succinogenes (Prokaryotes > Bacteria > Fibrobacterota > Fibrobacter) (part 3 of 5)
Genes are placed on KEGG's reference pathway by orthology. The organism may not use every step.

## Reaction sequence 38
(6) New starting compound: Aminoimidazole ribotide <=> 4-Amino-2-methyl-5-(phosphooxymethyl)pyrimidine. Aminoimidazole ribotide + S-Adenosyl-L-methionine <=> 4-Amino-2-methyl-5-(phosphooxymethyl)pyrimidine + 5'-Deoxyadenosine + L-Methionine + Formate + CO (R03472, EC 4.1.99.17). Catalysed by phosphomethylpyrimidine synthase: Fisuc_0430.
(7) 4-Amino-2-methyl-5-(phosphooxymethyl)pyrimidine <=> 4-Amino-5-hydroxymethyl-2-methylpyrimidine diphosphate. ATP + 4-Amino-2-methyl-5-(phosphooxymethyl)pyrimidine <=> ADP + 4-Amino-5-hydroxymethyl-2-methylpyrimidine diphosphate (R04509, EC 2.7.4.7). Catalysed by hydroxymethylpyrimidine/phosphomethylpyrimidine kinase: Fisuc_0017.
(8) 4-Amino-5-hydroxymethyl-2-methylpyrimidine diphosphate + 2-(2-Carboxy-4-methylthiazol-5-yl)ethyl phosphate <=> Thiamin monophosphate. 4-Amino-5-hydroxymethyl-2-methylpyrimidine diphosphate + 2-(2-Carboxy-4-methylthiazol-5-yl)ethyl phosphate <=> Thiamin monophosphate + Diphosphate + CO2 (R10712, EC 2.5.1.3). Catalysed by thiamine-phosphate pyrophosphorylase: Fisuc_2885, Fisuc_2913.
(9) Thiamin monophosphate <=> Thiamin diphosphate. ATP + Thiamin monophosphate <=> ADP + Thiamin diphosphate (R00617, EC 2.7.4.16). Catalysed by thiamine-monophosphate kinase: Fisuc_2537.

## Reaction sequence 39 (genes listed for only part of it)
(1) L-Glutamyl-tRNA(Glu) <=> (S)-4-Amino-5-oxopentanoate. L-Glutamyl-tRNA(Glu) + NADPH + H+ <=> (S)-4-Amino-5-oxopentanoate + tRNA(Glu) + NADP+ (R04109, EC 1.2.1.70). Catalysed by glutamyl-tRNA reductase: Fisuc_3039.
(2) (S)-4-Amino-5-oxopentanoate <=> 5-Aminolevulinate. 5-Aminolevulinate <=> (S)-4-Amino-5-oxopentanoate (R02272, EC 5.4.3.8). Catalysed by glutamate-1-semialdehyde 2,1-aminomutase: Fisuc_3032.
(3) 5-Aminolevulinate <=> Porphobilinogen. 2 5-Aminolevulinate <=> Porphobilinogen + 2 H2O (R00036, EC 4.2.1.24). Catalysed by porphobilinogen synthase: Fisuc_3034.
(4) Porphobilinogen <=> Hydroxymethylbilane. 4 Porphobilinogen + H2O <=> Hydroxymethylbilane + 4 Ammonia (R00084, EC 2.5.1.61). Catalysed by hydroxymethylbilane synthase: Fisuc_3038.
(5) Hydroxymethylbilane <=> Uroporphyrinogen III. Hydroxymethylbilane <=> Uroporphyrinogen III + H2O (R03165, EC 4.2.1.75). Catalysed by uroporphyrinogen III methyltransferase / synthase: Fisuc_3036.
(6) Uroporphyrinogen III <=> Precorrin 2. 2 S-Adenosyl-L-methionine + Uroporphyrinogen III <=> 2 S-Adenosyl-L-homocysteine + Precorrin 2 (R03194, EC 2.1.1.107). Catalysed by uroporphyrinogen III methyltransferase / synthase: Fisuc_3036.
(7) Precorrin 2 <=> Sirohydrochlorin. Precorrin 2 + NAD+ <=> Sirohydrochlorin + NADH + H+ (R03947, EC 1.3.1.76). Catalysed by precorrin-2 dehydrogenase: Fisuc_3035.
(8) Sirohydrochlorin <=> Siroheme. Reaction R02864. No gene is listed for this step.

## Reaction sequence 40
(1) L-Glutamine <=> Carbamoyl phosphate. 2 ATP + L-Glutamine + HCO3- + H2O <=> 2 ADP + Orthophosphate + L-Glutamate + Carbamoyl phosphate (R00575, EC 6.3.5.5). Catalysed by carbamoyl-phosphate synthase large subunit: Fisuc_0813, Fisuc_0835, Fisuc_2651, Fisuc_2938; carbamoyl-phosphate synthase small subunit: Fisuc_2937.
(2) Carbamoyl phosphate <=> N-Carbamoyl-L-aspartate. Carbamoyl phosphate + L-Aspartate <=> Orthophosphate + N-Carbamoyl-L-aspartate (R01397, EC 2.1.3.2). Catalysed by aspartate carbamoyltransferase catalytic subunit: Fisuc_0255.
(3) N-Carbamoyl-L-aspartate <=> (S)-Dihydroorotate. (S)-Dihydroorotate + H2O <=> N-Carbamoyl-L-aspartate (R01993, EC 3.5.2.3). Catalysed by dihydroorotase: Fisuc_0254, Fisuc_1150.
(4) (S)-Dihydroorotate <=> Orotate. (S)-Dihydroorotate + Quinone <=> Orotate + Hydroquinone (R01868, EC 1.3.5.2). Catalysed by dihydroorotate dehydrogenase: Fisuc_0105.
(5) Orotate + 5-Phospho-alpha-D-ribose 1-diphosphate <=> Orotidine 5'-phosphate. Orotidine 5'-phosphate + Diphosphate <=> Orotate + 5-Phospho-alpha-D-ribose 1-diphosphate (R01870, EC 2.4.2.10). Catalysed by orotate phosphoribosyltransferase: Fisuc_0466.
(6) Orotidine 5'-phosphate <=> UMP. Orotidine 5'-phosphate <=> UMP + CO2 (R00965, EC 4.1.1.23). Catalysed by orotidine-5'-phosphate decarboxylase: Fisuc_1649.

## Reaction sequence 41 (genes listed for only part of it)
(1) Malonyl-[acyl-carrier protein] <=> Malonyl-[acp] methyl ester. Reaction R09543. No gene is listed for this step.
(2) Malonyl-[acp] methyl ester <=> 3-Ketoglutaryl-[acp] methyl ester. Malonyl-[acp] methyl ester + Malonyl-[acyl-carrier protein] <=> 3-Ketoglutaryl-[acp] methyl ester + CO2 + Acyl-carrier protein (R10115, EC 2.3.1.179, 2.3.1.41). Catalysed by 3-oxoacyl-[acyl-carrier-protein] synthase I: Fisuc_3002; 3-oxoacyl-[acyl-carrier-protein] synthase II: Fisuc_2806, Fisuc_2999, Fisuc_3028, Fisuc_3070.
(3) 3-Ketoglutaryl-[acp] methyl ester <=> 3-Hydroxyglutaryl-[acp] methyl ester. 3-Ketoglutaryl-[acp] methyl ester + NADPH + H+ <=> 3-Hydroxyglutaryl-[acp] methyl ester + NADP+ (R10116, EC 1.1.1.100). Catalysed by 3-oxoacyl-[acyl-carrier protein] reductase: Fisuc_2016, Fisuc_2807, Fisuc_3000.
(4) 3-Hydroxyglutaryl-[acp] methyl ester <=> Enoylglutaryl-[acp] methyl ester. 3-Hydroxyglutaryl-[acp] methyl ester <=> Enoylglutaryl-[acp] methyl ester + H2O (R10117, EC 4.2.1.59). Catalysed by 3-hydroxyacyl-[acyl-carrier-protein] dehydratase: Fisuc_2808, Fisuc_3095.
(5) Enoylglutaryl-[acp] methyl ester <=> Glutaryl-[acp] methyl ester. Reaction R10118. No gene is listed for this step.
(6) Glutaryl-[acp] methyl ester <=> 3-Ketopimeloyl-[acp] methyl ester. Glutaryl-[acp] methyl ester + Malonyl-[acyl-carrier protein] <=> 3-Ketopimeloyl-[acp] methyl ester + CO2 + Acyl-carrier protein (R10119, EC 2.3.1.179, 2.3.1.41). Catalysed by 3-oxoacyl-[acyl-carrier-protein] synthase I: Fisuc_3002; 3-oxoacyl-[acyl-carrier-protein] synthase II: Fisuc_2806, Fisuc_2999, Fisuc_3028, Fisuc_3070.
(7) 3-Ketopimeloyl-[acp] methyl ester <=> 3-Hydroxypimeloyl-[acp] methyl ester. 3-Ketopimeloyl-[acp] methyl ester + NADPH + H+ <=> 3-Hydroxypimeloyl-[acp] methyl ester + NADP+ (R10120, EC 1.1.1.100). Catalysed by 3-oxoacyl-[acyl-carrier protein] reductase: Fisuc_2016, Fisuc_2807, Fisuc_3000.
(8) 3-Hydroxypimeloyl-[acp] methyl ester <=> Enoylpimeloyl-[acp] methyl ester. 3-Hydroxypimeloyl-[acp] methyl ester <=> Enoylpimeloyl-[acp] methyl ester + H2O (R10121, EC 4.2.1.59). Catalysed by 3-hydroxyacyl-[acyl-carrier-protein] dehydratase: Fisuc_2808, Fisuc_3095.
(9) Enoylpimeloyl-[acp] methyl ester <=> Pimeloyl-[acyl-carrier protein] methyl ester. Reaction R10122. No gene is listed for this step.
(10) Pimeloyl-[acyl-carrier protein] methyl ester <=> Pimeloyl-[acyl-carrier protein]. Reaction R09725. No gene is listed for this step.

## Reaction sequence 42 (genes listed for only part of it)
(1) Phosphoenolpyruvate + D-Erythrose 4-phosphate <=> 2-Dehydro-3-deoxy-D-arabino-heptonate 7-phosphate. Reaction R01826. No gene is listed for this step.
(2) 2-Dehydro-3-deoxy-D-arabino-heptonate 7-phosphate <=> 3-Dehydroquinate. 2-Dehydro-3-deoxy-D-arabino-heptonate 7-phosphate <=> 3-Dehydroquinate + Orthophosphate (R03083, EC 4.2.3.4). Catalysed by shikimate kinase / 3-dehydroquinate synthase: Fisuc_2244.
(3) 3-Dehydroquinate <=> 3-Dehydroshikimate. 3-Dehydroquinate <=> 3-Dehydroshikimate + H2O (R03084, EC 4.2.1.10). Catalysed by 3-dehydroquinate dehydratase I: Fisuc_1573.
(4) 3-Dehydroshikimate <=> Shikimate. Reaction R02413. No gene is listed for this step.
(5) Shikimate <=> Shikimate 3-phosphate. ATP + Shikimate <=> ADP + Shikimate 3-phosphate (R02412, EC 2.7.1.71). Catalysed by shikimate kinase / 3-dehydroquinate synthase: Fisuc_2244.
(6) Shikimate 3-phosphate <=> 5-O-(1-Carboxyvinyl)-3-phosphoshikimate. Phosphoenolpyruvate + Shikimate 3-phosphate <=> Orthophosphate + 5-O-(1-Carboxyvinyl)-3-phosphoshikimate (R03460, EC 2.5.1.19). Catalysed by 3-phosphoshikimate 1-carboxyvinyltransferase: Fisuc_1620.
(7) 5-O-(1-Carboxyvinyl)-3-phosphoshikimate <=> Chorismate. 5-O-(1-Carboxyvinyl)-3-phosphoshikimate <=> Chorismate + Orthophosphate (R01714, EC 4.2.3.5). Catalysed by chorismate synthase: Fisuc_1484.

## Reaction sequence 43 (genes listed for only part of it)
(1) UDP <=> dUDP. Reaction R02018. No gene is listed for this step.
(2) dUDP <=> dUTP. ATP + dUDP <=> ADP + dUTP (R02331, EC 2.7.4.6). Catalysed by nucleoside-diphosphate kinase: Fisuc_2491.
(3) dUTP <=> dUMP. dUTP + H2O <=> dUMP + Diphosphate (R02100, EC 3.6.1.23). Catalysed by dUTP diphosphatase: Fisuc_0007.
(4) dUMP <=> dTMP. dUMP + 5,10-Methylenetetrahydrofolate <=> Dihydrofolate + dTMP (R02101, EC 2.1.1.45). Catalysed by thymidylate synthase: Fisuc_2511.
(5) dTMP <=> dTDP. ATP + dTMP <=> ADP + dTDP (R02094, EC 2.7.4.9). Catalysed by dTMP kinase: Fisuc_1462.
(6) dTDP <=> dTTP. ATP + dTDP <=> ADP + dTTP (R02093, EC 2.7.4.6). Catalysed by nucleoside-diphosphate kinase: Fisuc_2491.

## Reaction sequence 44 (genes listed for only part of it)
(1) D-Fructose 6-phosphate <=> D-Glucosamine 6-phosphate. L-Glutamine + D-Fructose 6-phosphate <=> L-Glutamate + D-Glucosamine 6-phosphate (R00768, EC 2.6.1.16). Catalysed by glutamine---fructose-6-phosphate transaminase (isomerizing): Fisuc_0873.
(2) D-Glucosamine 6-phosphate <=> alpha-D-Glucosamine 1-phosphate. Reaction R02060. No gene is listed for this step.
(3) alpha-D-Glucosamine 1-phosphate <=> N-Acetyl-alpha-D-glucosamine 1-phosphate. Reaction R05332. No gene is listed for this step.
(4) N-Acetyl-alpha-D-glucosamine 1-phosphate <=> UDP-N-acetyl-alpha-D-glucosamine. UTP + N-Acetyl-alpha-D-glucosamine 1-phosphate <=> Diphosphate + UDP-N-acetyl-alpha-D-glucosamine (R00416, EC 2.7.7.23). Catalysed by UDP-N-acetylglucosamine/UDP-N-acetylgalactosamine diphosphorylase: Fisuc_0235.
(5) UDP-N-acetyl-alpha-D-glucosamine <=> UDP-N-acetyl-3-(1-carboxyvinyl)-D-glucosamine. Phosphoenolpyruvate + UDP-N-acetyl-alpha-D-glucosamine <=> UDP-N-acetyl-3-(1-carboxyvinyl)-D-glucosamine + Orthophosphate (R00660, EC 2.5.1.7). Catalysed by UDP-N-acetylglucosamine 1-carboxyvinyltransferase: Fisuc_0193.
(6) UDP-N-acetyl-3-(1-carboxyvinyl)-D-glucosamine <=> UDP-N-acetylmuramate. UDP-N-acetylmuramate + NAD+ <=> UDP-N-acetyl-3-(1-carboxyvinyl)-D-glucosamine + NADH + H+ (R03191, EC 1.3.1.98). Catalysed by UDP-N-acetylmuramate dehydrogenase: Fisuc_0293. Alternatively: UDP-N-acetylmuramate + NADP+ <=> UDP-N-acetyl-3-(1-carboxyvinyl)-D-glucosamine + NADPH + H+ (R03192, EC 1.3.1.98). Catalysed by UDP-N-acetylmuramate dehydrogenase: Fisuc_0293.

## Reaction sequence 45 (genes listed for only part of it)
(1) Chorismate <=> Anthranilate. Chorismate + Ammonia <=> Anthranilate + Pyruvate + H2O (R00985, EC 4.1.3.27). Catalysed by anthranilate synthase component I: Fisuc_0137; anthranilate synthase/phosphoribosyltransferase: Fisuc_0138. Alternatively: Chorismate + L-Glutamine <=> Anthranilate + Pyruvate + L-Glutamate (R00986, EC 4.1.3.27). Catalysed by anthranilate synthase component I: Fisuc_0137; anthranilate synthase/phosphoribosyltransferase: Fisuc_0138.
(2) Anthranilate <=> N-(5-Phospho-D-ribosyl)anthranilate. N-(5-Phospho-D-ribosyl)anthranilate + Diphosphate <=> Anthranilate + 5-Phospho-alpha-D-ribose 1-diphosphate (R01073, EC 2.4.2.18). Catalysed by anthranilate synthase/phosphoribosyltransferase: Fisuc_0138.
(3) N-(5-Phospho-D-ribosyl)anthranilate <=> 1-(2-Carboxyphenylamino)-1-deoxy-D-ribulose 5-phosphate. Reaction R03509. No gene is listed for this step.
(4) 1-(2-Carboxyphenylamino)-1-deoxy-D-ribulose 5-phosphate <=> Indoleglycerol phosphate. Reaction R03508. No gene is listed for this step.
(5) Indoleglycerol phosphate <=> L-Tryptophan. L-Serine + Indoleglycerol phosphate <=> L-Tryptophan + D-Glyceraldehyde 3-phosphate + H2O (R02722, EC 4.2.1.20). Catalysed by tryptophan synthase alpha chain: Fisuc_0180; tryptophan synthase beta chain: Fisuc_0179; tryptophan synthase beta chain: Fisuc_3045.

## Reaction sequence 46 (genes listed for only part of it)
(1) ADP <=> dADP. Reaction R02017. No gene is listed for this step.
(2) dADP <=> dATP. ATP + dADP <=> ADP + dATP (R01137, EC 2.7.4.6). Catalysed by nucleoside-diphosphate kinase: Fisuc_2491.
(3) New starting compound: GDP <=> dGDP. Reaction R02019. No gene is listed for this step.
(4) dGDP <=> dGTP. ATP + dGDP <=> ADP + dGTP (R01857, EC 2.7.4.6). Catalysed by nucleoside-diphosphate kinase: Fisuc_2491.
(5) New starting compound: CDP <=> dCDP. Reaction R02024. No gene is listed for this step.
(6) dCDP <=> dCTP. ATP + dCDP <=> ADP + dCTP (R02326, EC 2.7.4.6). Catalysed by nucleoside-diphosphate kinase: Fisuc_2491.
(7) New starting compound: UDP <=> dUDP. Reaction R02018. No gene is listed for this step.
(8) dUDP <=> dUTP. Reaction R02331 (Fisuc_2491), as in step 2 of reaction sequence 43.

## Reaction sequence 47 (genes listed for only part of it)
(1) Pimelate <=> Pimeloyl-CoA. ATP + Pimelate + CoA <=> AMP + Diphosphate + Pimeloyl-CoA (R03209, EC 6.2.1.14). Catalysed by 6-carboxyhexanoate--CoA ligase: Fisuc_2956.
(2) Pimeloyl-CoA <=> 8-Amino-7-oxononanoate. Reaction R03210. No gene is listed for this step.
(3) 8-Amino-7-oxononanoate <=> 7,8-Diaminononanoate. S-Adenosyl-L-methionine + 8-Amino-7-oxononanoate <=> S-Adenosyl-4-methylthio-2-oxobutanoate + 7,8-Diaminononanoate (R03231, EC 2.6.1.62). Catalysed by adenosylmethionine---8-amino-7-oxononanoate aminotransferase: Fisuc_2958.
(4) 7,8-Diaminononanoate <=> Dethiobiotin. ATP + 7,8-Diaminononanoate + CO2 <=> ADP + Orthophosphate + Dethiobiotin (R03182, EC 6.3.3.3). Catalysed by dethiobiotin synthetase: Fisuc_2954.
(5) Dethiobiotin <=> Biotin. Dethiobiotin + Sulfur donor + 2 S-Adenosyl-L-methionine + 2 e- + 2 H+ <=> Biotin + 2 L-Methionine + 2 5'-Deoxyadenosine (R01078, EC 2.8.1.6). Catalysed by biotin synthase: Fisuc_0159, Fisuc_0621.

## Reaction sequence 48 (genes listed for only part of it)
(1) Chorismate <=> 3-[(1-Carboxyvinyl)oxy]benzoate. Chorismate <=> 3-[(1-Carboxyvinyl)oxy]benzoate + H2O (R10666, EC 4.2.1.151). Catalysed by chorismate dehydratase: Fisuc_1586.
(2) 3-[(1-Carboxyvinyl)oxy]benzoate <=> 6-Amino-6-deoxyfutalosine. S-Adenosyl-L-methionine + 3-[(1-Carboxyvinyl)oxy]benzoate + H2O <=> 6-Amino-6-deoxyfutalosine + L-Methionine + HCO3- (R10667, EC 2.5.1.120). Catalysed by aminodeoxyfutalosine synthase: Fisuc_2321.
(3) 6-Amino-6-deoxyfutalosine <=> Futalosine. Reaction R10695. No gene is listed for this step.
(4) Futalosine <=> Dehypoxanthine futalosine. Futalosine + H2O <=> Dehypoxanthine futalosine + Hypoxanthine (R08587, EC 3.2.2.26). Catalysed by futalosine hydrolase: Fisuc_1888.
(5) Dehypoxanthine futalosine <=> Cyclic dehypoxanthine futalosine. Dehypoxanthine futalosine + S-Adenosyl-L-methionine <=> Cyclic dehypoxanthine futalosine + 5'-Deoxyadenosine + L-Methionine (R08588, EC 1.21.98.1). Catalysed by cyclic dehypoxanthinyl futalosine synthase: Fisuc_1947.
(6) Cyclic dehypoxanthine futalosine <=> 1,4-Dihydroxy-6-naphthoate. Reaction R08589. No gene is listed for this step.

## Reaction sequence 49
(1) Chorismate <=> Prephenate (R01715, EC 5.4.99.5). Catalysed by chorismate mutase: Fisuc_2558.
(2) Prephenate <=> Phenylpyruvate. Prephenate <=> Phenylpyruvate + H2O + CO2 (R01373, EC 4.2.1.51). Catalysed by prephenate dehydratase: Fisuc_0626.
(3) Phenylpyruvate <=> L-Phenylalanine. L-Phenylalanine + 2-Oxoglutarate <=> Phenylpyruvate + L-Glutamate (R00694, EC 2.6.1.1, 2.6.1.9). Catalysed by aspartate aminotransferase: Fisuc_0116; histidinol-phosphate aminotransferase: Fisuc_2279, Fisuc_2564.

## Reaction sequence 50
(1) Chorismate <=> Prephenate. Reaction R01715 (Fisuc_2558), as in step 1 of reaction sequence 49.
(2) Prephenate <=> 3-(4-Hydroxyphenyl)pyruvate. Prephenate + NAD+ <=> 3-(4-Hydroxyphenyl)pyruvate + CO2 + NADH + H+ (R01728, EC 1.3.1.12). Catalysed by prephenate dehydrogenase: Fisuc_2559.
(3) 3-(4-Hydroxyphenyl)pyruvate <=> L-Tyrosine. L-Tyrosine + 2-Oxoglutarate <=> 3-(4-Hydroxyphenyl)pyruvate + L-Glutamate (R00734, EC 2.6.1.1, 2.6.1.9). Catalysed by aspartate aminotransferase: Fisuc_0116; histidinol-phosphate aminotransferase: Fisuc_2279, Fisuc_2564.

## Reaction sequence 51
(1) Dimethylallyl diphosphate + Isopentenyl diphosphate <=> Geranyl diphosphate. Dimethylallyl diphosphate + Isopentenyl diphosphate <=> Diphosphate + Geranyl diphosphate (R01658, EC 2.5.1.1). Catalysed by geranylgeranyl diphosphate synthase, type II: Fisuc_1646.
(2) Geranyl diphosphate + Isopentenyl diphosphate <=> trans,trans-Farnesyl diphosphate. Geranyl diphosphate + Isopentenyl diphosphate <=> Diphosphate + trans,trans-Farnesyl diphosphate (R02003, EC 2.5.1.10). Catalysed by geranylgeranyl diphosphate synthase, type II: Fisuc_1646.
(3) trans,trans-Farnesyl diphosphate + Isopentenyl diphosphate <=> Geranylgeranyl diphosphate. trans,trans-Farnesyl diphosphate + Isopentenyl diphosphate <=> Diphosphate + Geranylgeranyl diphosphate (R02061, EC 2.5.1.29). Catalysed by geranylgeranyl diphosphate synthase, type II: Fisuc_1646.

## Reaction sequence 52 (genes listed for only part of it)
(1) L-Methionine <=> S-Adenosyl-L-methionine. Orthophosphate + Diphosphate + S-Adenosyl-L-methionine <=> ATP + L-Methionine + H2O (R00177, EC 2.5.1.6). Catalysed by S-adenosylmethionine synthetase: Fisuc_2786.
(2) S-Adenosyl-L-methionine <=> S-Adenosyl-L-homocysteine. S-Adenosyl-L-methionine + DNA cytosine <=> S-Adenosyl-L-homocysteine + 5-Methylcytosine in DNA (R04858, EC 2.1.1.37). Catalysed by DNA (cytosine-5)-methyltransferase 1: Fisuc_0930.
(3) S-Adenosyl-L-homocysteine <=> L-Homocysteine. S-Adenosyl-L-homocysteine + H2O <=> Adenosine + L-Homocysteine (R00192, EC 3.13.2.1). Catalysed by adenosylhomocysteinase: Fisuc_1286.
(4) L-Serine + L-Homocysteine <=> L-Cystathionine. Reaction R01290. No gene is listed for this step.

## Reaction sequence 53 (genes listed for only part of it)
(1) Tetrahydrofolate <=> 5,10-Methylenetetrahydrofolate. 5,10-Methylenetetrahydrofolate + Glycine + H2O <=> Tetrahydrofolate + L-Serine (R00945, EC 2.1.2.1). Catalysed by glycine hydroxymethyltransferase: Fisuc_2482.
(2) 5,10-Methylenetetrahydrofolate <=> 5,10-Methenyltetrahydrofolate. 5,10-Methylenetetrahydrofolate + NADP+ <=> 5,10-Methenyltetrahydrofolate + NADPH (R01220, EC 1.5.1.5). Catalysed by methylenetetrahydrofolate dehydrogenase (NADP+) / methenyltetrahydrofolate cyclohydrolase: Fisuc_1501.
(3) 5,10-Methenyltetrahydrofolate <=> 10-Formyltetrahydrofolate. 5,10-Methenyltetrahydrofolate + H2O <=> 10-Formyltetrahydrofolate + H+ (R01655, EC 3.5.4.9). Catalysed by methylenetetrahydrofolate dehydrogenase (NADP+) / methenyltetrahydrofolate cyclohydrolase: Fisuc_1501.
(4) 10-Formyltetrahydrofolate <=> Tetrahydrofolate. Reaction R00943. No gene is listed for this step.

## Reaction sequence 54 (genes listed for only part of it)
(1) Pyruvate <=> (R)-2-Methylmalate. Reaction R07399. No gene is listed for this step.
(2) (R)-2-Methylmalate <=> 2-Methylmaleate. (R)-2-Methylmalate <=> 2-Methylmaleate + H2O (R03896, EC 4.2.1.35). Catalysed by 3-isopropylmalate/(R)-2-methylmalate dehydratase large subunit: Fisuc_0067; 3-isopropylmalate/(R)-2-methylmalate dehydratase small subunit: Fisuc_0068.
(3) 2-Methylmaleate <=> D-erythro-3-Methylmalate. 2-Methylmaleate + H2O <=> D-erythro-3-Methylmalate (R03898, EC 4.2.1.35). Catalysed by 3-isopropylmalate/(R)-2-methylmalate dehydratase large subunit: Fisuc_0067; 3-isopropylmalate/(R)-2-methylmalate dehydratase small subunit: Fisuc_0068.
(4) D-erythro-3-Methylmalate <=> 2-Oxobutanoate. 2-Oxobutanoate + CO2 + NADH + H+ <=> D-erythro-3-Methylmalate + NAD+ (R00994, EC 1.1.1.85). Catalysed by 3-isopropylmalate dehydrogenase: Fisuc_2644.

## Reaction sequence 55 (genes listed for only part of it)
(1) 5-(2-Hydroxyethyl)-4-methylthiazole <=> 4-Methyl-5-(2-phosphooxyethyl)thiazole. Reaction R04448. No gene is listed for this step.
(2) New starting compound: 4-Amino-5-hydroxymethyl-2-methylpyrimidine <=> 4-Amino-2-methyl-5-(phosphooxymethyl)pyrimidine. ATP + 4-Amino-5-hydroxymethyl-2-methylpyrimidine <=> ADP + 4-Amino-2-methyl-5-(phosphooxymethyl)pyrimidine (R03471, EC 2.7.1.49). Catalysed by hydroxymethylpyrimidine/phosphomethylpyrimidine kinase: Fisuc_0017.
(3) 4-Amino-2-methyl-5-(phosphooxymethyl)pyrimidine <=> 4-Amino-5-hydroxymethyl-2-methylpyrimidine diphosphate. Reaction R04509 (Fisuc_0017), as in step 7 of reaction sequence 38.
(4) 4-Amino-5-hydroxymethyl-2-methylpyrimidine diphosphate + 4-Methyl-5-(2-phosphooxyethyl)thiazole <=> Thiamin monophosphate. 4-Amino-5-hydroxymethyl-2-methylpyrimidine diphosphate + 4-Methyl-5-(2-phosphooxyethyl)thiazole <=> Diphosphate + Thiamin monophosphate (R03223, EC 2.5.1.3). Catalysed by thiamine-phosphate pyrophosphorylase: Fisuc_2885, Fisuc_2913.

## Reaction sequence 56 (genes listed for only part of it)
(1) L-Arginine <=> Agmatine. L-Arginine <=> Agmatine + CO2 (R00566, EC 4.1.1.19). Catalysed by arginine decarboxylase: Fisuc_0501.
(2) Agmatine <=> Putrescine. Reaction R01157. No gene is listed for this step.
(3) New starting compound: S-Adenosyl-L-methionine <=> S-Adenosylmethioninamine. Reaction R00178. No gene is listed for this step.
(4) S-Adenosylmethioninamine + Putrescine <=> Spermidine. S-Adenosylmethioninamine + Putrescine <=> 5'-Methylthioadenosine + Spermidine (R01920, EC 2.5.1.16). Catalysed by spermidine synthase: Fisuc_1164.

## Reaction sequence 57 (genes listed for only part of it)
(1) Siroheme <=> 12,18-Didecarboxysiroheme. Reaction R12000. No gene is listed for this step.
(2) 12,18-Didecarboxysiroheme <=> Fe-coproporphyrin III (R12001). Catalysed by Fe-coproporphyrin III synthase: Fisuc_3041.
(3) Fe-coproporphyrin III <=> Heme. Fe-coproporphyrin III + 2 S-Adenosyl-L-methionine <=> Heme + 2 CO2 + 2 5'-Deoxyadenosine + 2 L-Methionine (R12002, EC 1.3.98.6). Catalysed by AdoMet-dependent heme synthase: Fisuc_3027.

## Reaction sequence 58 (genes listed for only part of it)
(1) GMP <=> Guanosine. GMP + H2O <=> Guanosine + Orthophosphate (R01227, EC 3.1.3.5). Catalysed by 5'/3'-nucleotidase: Fisuc_0364; 5'-nucleotidase / UDP-sugar diphosphatase: Fisuc_2853.
(2) Guanosine <=> Guanine. Reaction R02147. No gene is listed for this step.
(3) Guanine <=> Xanthine. Guanine + H2O <=> Xanthine + Ammonia (R01676, EC 3.5.4.3). Catalysed by guanine deaminase: Fisuc_2567.
(4) Xanthine <=> Urate. Reaction R02103 or R02107. No gene is listed for this step.

## Reaction sequence 59 (genes listed for only part of it)
(1) 1,6-Anhydro-N-acetyl-beta-muramate <=> N-Acetylmuramic acid 6-phosphate. Reaction R12755. No gene is listed for this step.
(2) N-Acetylmuramic acid 6-phosphate <=> N-Acetylmuramate. Reaction R11785. No gene is listed for this step.
(3) N-Acetylmuramate <=> N-Acetylmuramic acid alpha-1-phosphate. N-Acetylmuramate + ATP <=> N-Acetylmuramic acid alpha-1-phosphate + ADP (R11024, EC 2.7.1.221). Catalysed by N-acetylmuramate 1-kinase: Fisuc_2843.
(4) N-Acetylmuramic acid alpha-1-phosphate <=> UDP-N-acetylmuramate. N-Acetylmuramic acid alpha-1-phosphate + UTP <=> UDP-N-acetylmuramate + Diphosphate (R11025, EC 2.7.7.99). Catalysed by N-acetyl-alpha-D-muramate 1-phosphate uridylyltransferase: Fisuc_3094.

## Reaction sequence 60 (genes listed for only part of it)
(1) D-Mannose <=> D-Mannose 6-phosphate. Reaction R01326. No gene is listed for this step.
(2) D-Mannose 6-phosphate <=> D-Mannose 1-phosphate (R01818, EC 5.4.2.8). Catalysed by phosphomannomutase: Fisuc_1377, Fisuc_1567.
(3) D-Mannose 1-phosphate <=> GDP-mannose. GTP + D-Mannose 1-phosphate <=> Diphosphate + GDP-mannose (R00885, EC 2.7.7.13). Catalysed by mannose-1-phosphate guanylyltransferase: Fisuc_0774.

## Reaction sequence 61 (genes listed for only part of it)
(1) GDP-mannose <=> GDP-4-dehydro-6-deoxy-D-mannose. Reaction R00888. No gene is listed for this step.
(2) GDP-4-dehydro-6-deoxy-D-mannose <=> GDP-6-deoxy-D-mannose. GDP-6-deoxy-D-mannose + NAD+ <=> GDP-4-dehydro-6-deoxy-D-mannose + NADH + H+ (R03397, EC 1.1.1.281). Catalysed by GDP-4-dehydro-6-deoxy-D-mannose reductase: Fisuc_2243. Alternatively: GDP-6-deoxy-D-mannose + NADP+ <=> GDP-4-dehydro-6-deoxy-D-mannose + NADPH + H+ (R03399, EC 1.1.1.281). Catalysed by GDP-4-dehydro-6-deoxy-D-mannose reductase: Fisuc_2243.

## Further reactions
* trans,trans-Farnesyl diphosphate <=> Presqualene diphosphate. 2 trans,trans-Farnesyl diphosphate <=> Diphosphate + Presqualene diphosphate (R00702, EC 2.5.1.21). Catalysed by farnesyl-diphosphate farnesyltransferase: Fisuc_3119.
* Presqualene diphosphate <=> Squalene. Presqualene diphosphate + NADPH + H+ <=> Diphosphate + Squalene + NADP+ (R02872, EC 2.5.1.21). Catalysed by farnesyl-diphosphate farnesyltransferase: Fisuc_3119.
* Malonyl-CoA + Acyl-carrier protein <=> Malonyl-[acyl-carrier protein]. Malonyl-CoA + Acyl-carrier protein <=> CoA + Malonyl-[acyl-carrier protein] (R01626, EC 2.3.1.39). Catalysed by [acyl-carrier-protein] S-malonyltransferase: Fisuc_2804.
* 4-Hydroxy-2-oxopentanoate <=> Pyruvate + Acetaldehyde. Acetaldehyde + Pyruvate <=> 4-Hydroxy-2-oxopentanoate (R00750, EC 4.1.3.39). Catalysed by 4-hydroxy 2-oxovalerate aldolase: Fisuc_2032.
* 2-Oxoglutarate <=> L-Glutamate. L-Glutamate + NADP+ + H2O <=> 2-Oxoglutarate + Ammonia + NADPH + H+ (R00248, EC 1.4.1.13, 1.4.1.4). Catalysed by glutamate dehydrogenase (NADP+): Fisuc_2811; glutamate synthase (NADPH) large chain: Fisuc_1817; glutamate synthase (NADPH) small chain: Fisuc_0898, Fisuc_1818.
* trans-Anhydromevalonate 5-phosphate <=> Isopentenyl phosphate. trans-Anhydromevalonate 5-phosphate <=> Isopentenyl phosphate + CO2 (R12895, EC 4.1.1.126). Catalysed by flavin prenyltransferase: Fisuc_1909.
* alpha-D-Glucose 6-phosphate <=> beta-D-Glucose 6-phosphate (R02739, EC 5.3.1.9). Catalysed by glucose-6-phosphate isomerase: Fisuc_1204.
* L-Glutamate <=> L-Glutamyl-tRNA(Glu). tRNA(Glu) + L-Glutamate + ATP <=> L-Glutamyl-tRNA(Glu) + Diphosphate + AMP (R05578, EC 6.1.1.17). Catalysed by glutamyl-tRNA synthetase: Fisuc_0737.
* 2-Phosphoglycolate <=> Glycolate. 2-Phosphoglycolate + H2O <=> Glycolate + Orthophosphate (R01334, EC 3.1.3.18). Catalysed by phosphoglycolate phosphatase: Fisuc_0445.
* Demethylmenaquinol <=> Menaquinol. Demethylmenaquinol + S-Adenosyl-L-methionine <=> Menaquinol + S-Adenosyl-L-homocysteine (R09736, EC 2.1.1.163). Catalysed by demethylmenaquinone methyltransferase / 2-methoxy-6-polyprenyl-1,4-benzoquinol methylase: Fisuc_1908.
* 4-Hydroxybenzoate + all-trans-Polyprenyl diphosphate <=> 4-Hydroxy-3-polyprenylbenzoate. all-trans-Polyprenyl diphosphate + 4-Hydroxybenzoate <=> 4-Hydroxy-3-polyprenylbenzoate + Diphosphate (R05000, EC 2.5.1.39). Catalysed by 4-hydroxybenzoate polyprenyltransferase: Fisuc_1910.
* 4-Hydroxy-3-polyprenylbenzoate <=> 2-Polyprenylphenol. 2-Polyprenylphenol + CO2 <=> 4-Hydroxy-3-polyprenylbenzoate (R04985, EC 4.1.1.98). Catalysed by 4-hydroxy-3-polyprenylbenzoate decarboxylase: Fisuc_0715; flavin prenyltransferase: Fisuc_1909.
* 2-Methoxy-6-all-trans-polyprenyl-1,4-benzoquinol <=> 5-Methoxy-2-methyl-3-(all-trans-polyprenyl)benzene-1,4-diol. S-Adenosyl-L-methionine + 2-Methoxy-6-all-trans-polyprenyl-1,4-benzoquinol <=> S-Adenosyl-L-homocysteine + 5-Methoxy-2-methyl-3-(all-trans-polyprenyl)benzene-1,4-diol (R09737, EC 2.1.1.201). Catalysed by demethylmenaquinone methyltransferase / 2-methoxy-6-polyprenyl-1,4-benzoquinol methylase: Fisuc_1908.
* D-Xylulose <=> D-Xylulose 5-phosphate. ATP + D-Xylulose <=> ADP + D-Xylulose 5-phosphate (R01639, EC 2.7.1.17). Catalysed by xylulokinase: Fisuc_0298.
* N-Succinyl-2-L-amino-6-oxoheptanedioate <=> N-Succinyl-LL-2,6-diaminoheptanedioate. N-Succinyl-LL-2,6-diaminoheptanedioate + 2-Oxoglutarate <=> N-Succinyl-2-L-amino-6-oxoheptanedioate + L-Glutamate (R04475, EC 2.6.1.17). Catalysed by acetylornithine/N-succinyldiaminopimelate aminotransferase: Fisuc_2205.
* N1-(5-Phospho-alpha-D-ribosyl)-5,6-dimethylbenzimidazole <=> alpha-Ribazole. N1-(5-Phospho-alpha-D-ribosyl)-5,6-dimethylbenzimidazole + H2O <=> alpha-Ribazole + Orthophosphate (R04594, EC 3.1.3.73). Catalysed by alpha-ribazole phosphatase: Fisuc_2376.
* Phenylacetic acid <=> Phenylacetyl-CoA. ATP + Phenylacetic acid + CoA <=> AMP + Diphosphate + Phenylacetyl-CoA (R02539, EC 6.2.1.30). Catalysed by phenylacetate-CoA ligase: Fisuc_2119.
* L-Leucine <=> 4-Methyl-2-oxopentanoate. L-Leucine + 2-Oxoglutarate <=> 4-Methyl-2-oxopentanoate + L-Glutamate (R01090, EC 2.6.1.42). Catalysed by branched-chain amino acid aminotransferase: Fisuc_0649.
* Oxaloacetate <=> L-Aspartate. L-Aspartate + 2-Oxoglutarate <=> Oxaloacetate + L-Glutamate (R00355, EC 2.6.1.1). Catalysed by aspartate aminotransferase: Fisuc_0116.
* Pyruvate <=> L-Alanine. L-Alanine + 2-Oxoglutarate <=> Pyruvate + L-Glutamate (R00258, EC 2.6.1.2). Catalysed by alanine-synthesizing transaminase: Fisuc_2361.
* Anthraniloyl-CoA <=> 2-Methylquinolin-4-ol. Anthraniloyl-CoA + 2 Malonyl-CoA <=> 2-Methylquinolin-4-ol + 3 CO2 + 3 CoA (R12049, EC 2.3.1.-). Catalysed by acyl carrier protein: Fisuc_2017, Fisuc_2805, Fisuc_3010, Fisuc_3011.
* Indoleglycerol phosphate <=> Indole. Indoleglycerol phosphate <=> Indole + D-Glyceraldehyde 3-phosphate (R02340, EC 4.2.1.20). Catalysed by tryptophan synthase alpha chain: Fisuc_0180; tryptophan synthase beta chain: Fisuc_0179; tryptophan synthase beta chain: Fisuc_3045.
* Nitrogen <=> Ammonia. 16 ATP + Nitrogen + 8 Reduced ferredoxin + 8 H+ + 16 H2O <=> 16 Orthophosphate + 16 ADP + 8 Oxidized ferredoxin + 2 Ammonia + Hydrogen (R05185, EC 1.18.6.1). Catalysed by nitrogenase molybdenum-iron protein alpha chain: Fisuc_1078, Fisuc_1087; nitrogenase iron protein NifH: Fisuc_1075, Fisuc_1088; nitrogenase molybdenum-iron protein beta chain: Fisuc_1077, Fisuc_1086.
* L-2-Amino-6-oxoheptanedioate <=> meso-2,6-Diaminoheptanedioate. meso-2,6-Diaminoheptanedioate + NADP+ + H2O <=> L-2-Amino-6-oxoheptanedioate + Ammonia + NADPH + H+ (R02755, EC 1.4.1.16). Catalysed by diaminopimelate dehydrogenase: Fisuc_0002.
* Acetate <=> Acetyl-CoA. ATP + Acetate + CoA <=> AMP + Diphosphate + Acetyl-CoA (R00235, EC 6.2.1.1). Catalysed by acetyl-CoA synthetase: Fisuc_3031.
* 5,10-Methylenetetrahydrofolate <=> 5-Methyltetrahydrofolate. 5-Methyltetrahydrofolate + NAD+ <=> 5,10-Methylenetetrahydrofolate + NADH + H+ (R07168, EC 1.5.1.54). Catalysed by methylenetetrahydrofolate reductase (NADH): Fisuc_0576.
* 2-Oxo-3-hydroxy-4-phosphobutanoate <=> O-Phospho-4-hydroxy-L-threonine. O-Phospho-4-hydroxy-L-threonine + 2-Oxoglutarate <=> 2-Oxo-3-hydroxy-4-phosphobutanoate + L-Glutamate (R05085, EC 2.6.1.52). Catalysed by phosphoserine aminotransferase: Fisuc_0581.
* 3-Amino-2-oxopropyl phosphate <=> Pyridoxine phosphate. 3-Amino-2-oxopropyl phosphate + 1-Deoxy-D-xylulose 5-phosphate <=> Pyridoxine phosphate + Orthophosphate + 2 H2O (R05838, EC 2.6.99.2). Catalysed by pyridoxine 5-phosphate synthase: Fisuc_0671.

Name of this pathway: Metabolic pathways - Fibrobacter succinogenes
KEGG pathway fsu01100
